One subsystem of SRR9222082.asm1 (Gibbons-Lab/2021_microbiome_course_data), a genome-scale metabolic model of an organism or community that the file does not name: 20 reactions and 15 genes.
The model file names no subsystems; reactions are grouped by the subsystem or pathway that their identifiers have in BiGG, VMH, KEGG or MetaCyc, so a group may be only a fragment of its pathway.

- AMP + Inorganic triphosphate ⇌ ADP + Diphosphate in the cytosol. Adenylate kinase (Inorganic triphosphate) (EC 2.7.4.3), encoded by k141_45_23.
- AMP + Inorganic triphosphate ⇌ ADP + Diphosphate in the cytosol. Adenylate kinase (Inorganic triphosphate), encoded by k141_45_23.
- ADPribose + H2O → AMP + Alpha-D-Ribose 5-phosphate + 2 H+ in the cytosol. ADPribose diphosphatase, encoded by k141_45_330.
- 5-amino-1-(5-phospho-D-ribosyl)imidazole + ATP + Bicarbonate → 5-amino-1-(5-phospho-D-ribosyl)imidazole-4-carboxylate + ADP + H+ + Phosphate in the cytosol. NCAIR synthetase and NCAIR mutase, encoded by k141_46_11.
- L-Aspartate + Carbamoyl phosphate → N-Carbamoyl-L-aspartate + H+ + Phosphate in the cytosol. Aspartate carbamoyltransferase, encoded by k141_20_53.
- ATP + Pyridoxamine → ADP + Pyridoxamine 5'-phosphate + H+ in the cytosol. ATP pyridoxal 5'-phosphotransferase, encoded by k141_34_172.
- CMP + H2O + H+ → Ammonium + UMP in the cytosol. CMP deaminase (EC 3.5.4.12), encoded by k141_12_25.
- ATP + Ammonium + UTP → ADP + CTP + 2 H+ + Phosphate in the cytosol. CTP synthase  NH3 (EC 6.3.4.2), encoded by k141_34_329.
- (S)-Dihydroorotate + NAD+ → H+ + NADH + Orotate in the cytosol. Dihydoorotic acid dehydrogenase NAD, encoded by k141_20_48 and k141_45_505.
- ATP + Deoxyribose → 2-Deoxy-D-ribose 5-phosphate + ADP + H+ in the cytosol. Deoxyribokinase, encoded by k141_45_156.
- ATP + L-Glutamate + TRNA (Glu) → AMP + L-Glutamyl-tRNA(Glu) + Diphosphate in the cytosol. Glutamyl-tRNA synthetase, encoded by k141_29_131.
- 5-Methylcytosine + H2O + H+ → Ammonium + Thymine in the cytosol. 5-Methylcytosine aminohydrolase (EC 3.5.4.1), encoded by k141_34_218 or k141_3_19.
- DITP(4-) + H2O → DIMP C10H12N4O7P + Diphosphate + H+ in the cytosol. Nucleoside triphosphate pyrophosphorylase (ditp), encoded by k141_41_7.
- H2O + XTP → Diphosphate + Xanthosine 5'-phosphate + H+ in the cytosol. Nucleoside triphosphate pyrophosphorylase (xtp), encoded by k141_41_7.
- DGTP + H2O → DGMP + Diphosphate + H+ in the cytosol. Nucleoside triphosphate pyrophosphorylase (dgtp), encoded by k141_41_7.
- GTP + H2O → GMP + Diphosphate + H+ in the cytosol. Nucleoside triphosphate pyrophosphorylase (gtp), encoded by k141_41_7.
- H2O + UTP → Diphosphate + UMP + H+ in the cytosol. Nucleoside triphosphate pyrophosphorylase (utp), encoded by k141_41_7.
- H2O + ITP → IMP + Diphosphate + H+ in the cytosol. Nucleoside triphosphate pyrophosphorylase (itp), encoded by k141_41_7.
- Deoxyinosine + Phosphate ⇌ 2-Deoxy-D-ribose 1-phosphate + Hypoxanthine in the cytosol. Purine-nucleoside phosphorylase (Deoxyinosine), no gene assigned.
- Cytidine + ITP → CMP + IDP + H+ in the cytosol. ITP cytidine 5'-phosphotransferase, encoded by k141_45_480.

Genes: k141_45_23, k141_45_330, k141_46_11, k141_20_53, k141_34_172, k141_12_25, k141_34_329, k141_20_48, k141_45_505, k141_45_156, k141_29_131, k141_34_218, k141_3_19, k141_41_7, k141_45_480

Subsystem: Nucleotide Metabolism